Cardiolipin Biosynthesis CL(i-12:0/i-17:0/i-16:0/i-15:0) (SMP0052867, PW053775)

Organism: Homo sapiens
Category: Disease

Steps
1. NADH + Dihydroxyacetone phosphate + Hydrogen Ion => NAD + Glycerol 3-phosphate; enzyme: Glycerol-3-phosphate dehydrogenase [NAD(+)], cytoplasmic (GPD1)
2. Isododecanoyl-CoA + Glycerol 3-phosphate => Coenzyme A + LPA(i-12:0/0:0); enzyme: Glycerol-3-phosphate acyltransferase 1, mitochondrial (GPAM)
3. LPA(i-12:0/0:0) + Isoheptadecanoyl-CoA => Coenzyme A + PA(i-12:0/i-17:0); enzyme: 1-acyl-sn-glycerol-3-phosphate acyltransferase epsilon (AGPAT5)
4. Cytidine triphosphate + PA(i-12:0/i-17:0) => CDP-DG(i-12:0/i-17:0) + Pyrophosphate; enzyme: Phosphatidate cytidylyltransferase 2 (CDS2); EC 2.7.7.41
5. CDP-DG(i-12:0/i-17:0) + Glycerol 3-phosphate => Cytidine monophosphate + PGP(i-12:0/i-17:0); enzyme: CDP-diacylglycerol--glycerol-3-phosphate 3-phosphatidyltransferase, mitochondrial (PGS1); EC 2.7.8.5
6. PGP(i-12:0/i-17:0) + Water => PG(i-12:0/i-17:0) + Phosphate; enzyme: Phosphatidylglycerophosphatase and protein-tyrosine phosphatase 1 (PTPMT1)
7. CDP-DG(i-16:0/i-15:0) + PG(i-12:0/i-17:0) => Cytidine monophosphate + CL(i-12:0/i-17:0/i-16:0/i-15:0); enzyme: Cardiolipin synthase (CRLS1)

Linked pathways
Glycolysis via Dihydroxyacetone phosphate

Proteins
Phosphatidate cytidylyltransferase 2 (CDS2, O95674); Cardiolipin synthase (CRLS1, Q9UJA2); CDP-diacylglycerol--glycerol-3-phosphate 3-phosphatidyltransferase, mitochondrial (PGS1, Q32NB8); Glycerol-3-phosphate acyltransferase 1, mitochondrial (GPAM, Q9HCL2); Glycerol-3-phosphate dehydrogenase [NAD(+)], cytoplasmic (GPD1, P21695); Phosphatidylglycerophosphatase and protein-tyrosine phosphatase 1 (PTPMT1, Q8WUK0); 1-acyl-sn-glycerol-3-phosphate acyltransferase epsilon (AGPAT5, Q9NUQ2)

Metabolites
CDP-DG(i-12:0/i-17:0); CDP-DG(i-16:0/i-15:0); CL(i-12:0/i-17:0/i-16:0/i-15:0); Coenzyme A; Cytidine monophosphate; Cytidine triphosphate; Dihydroxyacetone phosphate; Glycerol 3-phosphate; Hydrogen Ion; Isododecanoyl-CoA; Isoheptadecanoyl-CoA; LPA(i-12:0/0:0); NAD; NADH; PA(i-12:0/i-17:0); PG(i-12:0/i-17:0); PGP(i-12:0/i-17:0); Phosphate; Pyrophosphate; Water

Summary
Cardiolipin (CL) is an important component of the inner mitochondrial membrane where it constitutes about 20% of the total lipid composition. It is essential for the optimal function of numerous enzymes that are involved in mitochondrial energy metabolism. (Wikipedia) Cardiolipin biosynthesis occurs mainly in the mitochondria, but there also exists an alternative synthesis route for CDP-diacylglycerol that takes place in the endoplasmic reticulum. This second route may supplement this pathway. All membrane-localized enzymes are coloured dark green in the image. First, dihydroxyacetone phosphate (or glycerone phosphate) from glycolysis is used by the cytosolic enzyme glycerol-3-phosphate dehydrogenase [NAD(+)] to synthesize sn-glycerol 3-phosphate. Second, the mitochondrial outer membrane enzyme glycerol-3-phosphate acyltransferase esterifies an acyl-group to the sn-1 position of sn-glycerol 3-phosphate to form 1-acyl-sn-glycerol 3-phosphate (lysophosphatidic acid or LPA). Third, the enzyme 1-acyl-sn-glycerol-3-phosphate acyltransferase converts LPA into phosphatidic acid (PA or 1,2-diacyl-sn-glycerol 3-phosphate) by esterifying an acyl-group to the sn-2 position of the glycerol backbone. PA is then transferred to the inner mitochondrial membrane to continue cardiolipin synthesis. Fourth, magnesium-dependent phosphatidate cytidylyltransferase catalyzes the conversion of PA into CDP-diacylglycerol. Fifth, CDP-diacylglycerol--glycerol-3-phosphate 3-phosphatidyltransferase synthesizes phosphatidylglycerophosphate (PGP). Sixth, phosphatidylglycerophosphatase and protein-tyrosine phosphatase dephosphorylates PGP to form phosphatidylglycerol (PG). Last, cardiolipin synthase catalyzes the synthesis of cardiolipin by transferring a phosphatidyl group from a second CDP-diacylglycerol to PG. It requires a divalent metal cation cofactor. Newly synthesized cardiolipins undergo remodeling, a process carried out by the enzyme tafazzin. A mutated tafazzin gene disrupts this post-synthetic remodeling and causes Barth syndrome (BTHS), an X-linked human disease (PMID: 16973164). BTHS patients seem to lack acyl specificity and consequently, many potential cardiolipin species can exist (PMID: 16226238).

References
PMID 16678169, PMID 21173190, PMID 22409430, PMID 18238778, PMID 16460752, PMID 24549054, PMID 7772607, PMID 14702039, PMID 17974005